Arginine biosynthesis - Pseudomonas fluorescens A506
KEGG pathway pfc00220
Organism: Pseudomonas fluorescens A506 (Prokaryotes > Bacteria > other Gammaproteobacteria > Pseudomonas)
Genes are placed on KEGG's reference pathway by orthology. The organism may not use every step.
Class: Metabolism > Amino acid metabolism

[Ornithine biosynthesis, glutamate => ornithine (module M00028, complete in this genome)]
1) L-Glutamate => N-Acetyl-L-glutamate. Acetyl-CoA + L-Glutamate <=> CoA + N-Acetyl-L-glutamate (R00259, EC 2.3.1.1). Catalysed by glutamate N-acetyltransferase / amino-acid N-acetyltransferase: argJ (PflA506_4240); amino-acid N-acetyltransferase: argA (PflA506_5154).
2) N-Acetyl-L-glutamate => N-Acetyl-L-glutamate 5-phosphate. ATP + N-Acetyl-L-glutamate <=> ADP + N-Acetyl-L-glutamate 5-phosphate (R02649, EC 2.7.2.8). Catalysed by acetylglutamate kinase: argB (PflA506_5269).
3) N-Acetyl-L-glutamate 5-phosphate => N-Acetyl-L-glutamate 5-semialdehyde. N-Acetyl-L-glutamate 5-semialdehyde + Orthophosphate + NADP+ <=> N-Acetyl-L-glutamate 5-phosphate + NADPH + H+ (R03443, EC 1.2.1.38). Catalysed by N-acetyl-gamma-glutamyl-phosphate reductase: argC (PflA506_4853).
4) N-Acetyl-L-glutamate 5-semialdehyde => N-Acetylornithine. N-Acetylornithine + 2-Oxoglutarate <=> N-Acetyl-L-glutamate 5-semialdehyde + L-Glutamate (R02283, EC 2.6.1.11). Catalysed by acetylornithine/N-succinyldiaminopimelate aminotransferase: argD (PflA506_1677), pqqI (PflA506_4907).
5) N-Acetylornithine => L-Ornithine. N-Acetylornithine + H2O <=> Acetate + L-Ornithine (R00669, EC 3.5.1.16). Catalysed by acetylornithine deacetylase: argE_1 (PflA506_2335), argE_2 (PflA506_5155). Alternatively: N-Acetylornithine + L-Glutamate <=> L-Ornithine + N-Acetyl-L-glutamate (R02282, EC 2.3.1.35). Catalysed by glutamate N-acetyltransferase / amino-acid N-acetyltransferase: argJ.

[Arginine biosynthesis, ornithine => arginine (module M00844, complete in this genome)]
1) Carbamoyl phosphate + L-Ornithine => L-Citrulline. Carbamoyl phosphate + L-Ornithine <=> Orthophosphate + L-Citrulline (R01398, EC 2.1.3.3). Catalysed by ornithine carbamoyltransferase: argF_2 (PflA506_1114), argF_1 (PflA506_4192).
2) L-Citrulline + L-Aspartate => N-(L-Arginino)succinate. ATP + L-Citrulline + L-Aspartate <=> AMP + Diphosphate + N-(L-Arginino)succinate (R01954, EC 6.3.4.5). Catalysed by argininosuccinate synthase: argG (PflA506_1123).
3) N-(L-Arginino)succinate => L-Arginine + Fumarate. N-(L-Arginino)succinate <=> Fumarate + L-Arginine (R01086, EC 4.3.2.1). Catalysed by argininosuccinate lyase: argH_2 (PflA506_5221).

[Ornithine-ammonia cycle (module M00978, partly present)]
1) Ammonia => L-Glutamine. ATP + L-Glutamate + Ammonia <=> ADP + Orthophosphate + L-Glutamine (R00253, EC 6.3.1.2). Catalysed by glutamine synthetase: glnA (PflA506_0332), glnA (PflA506_1530), glnA (PflA506_2131), PflA506_2319, PflA506_5140, puuA (PflA506_5143).
2) L-Glutamine => Carbamoyl phosphate. 2 ATP + L-Glutamine + HCO3- + H2O <=> 2 ADP + Orthophosphate + L-Glutamate + Carbamoyl phosphate (R00575, EC 6.3.5.5). Catalysed by carbamoyl-phosphate synthase large subunit: carB (PflA506_4560); carbamoyl-phosphate synthase small subunit: carA (PflA506_4561).
3) Carbamoyl phosphate => L-Citrulline. Reaction R01398 (argF_2, argF_1), as in step 1 of module M00844.
4) L-Citrulline => N-(L-Arginino)succinate. Reaction R01954 (argG), as in step 2 of module M00844.
5) N-(L-Arginino)succinate => L-Arginine. Reaction R01086 (argH_2), as in step 3 of module M00844.
6) L-Arginine => CO2 + Ammonia. Reaction R13308. No gene is listed for this step.

[Further reactions]
- N-Acetyl-L-citrulline => L-Citrulline. N-Acetyl-L-citrulline + H2O <=> Acetate + L-Citrulline (R09107, EC 3.5.1.16). Catalysed by acetylornithine deacetylase: argE_1, argE_2.
- L-Glutamate <=> Ammonia. L-Glutamate + NAD+ + H2O <=> 2-Oxoglutarate + Ammonia + NADH + H+ (R00243, EC 1.4.1.2). Catalysed by glutamate dehydrogenase: PflA506_2523.
- Ammonia <=> Carbamoyl phosphate. ATP + Ammonia + HCO3- <=> ADP + Carbamoyl phosphate + H2O (R00150, EC 2.7.2.2). Catalysed by carbamate kinase: arcC (PflA506_4193).
- L-Glutamate <=> Ammonia. L-Glutamate + NADP+ + H2O <=> 2-Oxoglutarate + Ammonia + NADPH + H+ (R00248, EC 1.4.1.4). Catalysed by glutamate dehydrogenase (NADP+): gdhA (PflA506_4615).
- L-Arginine <=> L-Citrulline. L-Arginine + H2O <=> L-Citrulline + Ammonia (R00552, EC 3.5.3.6). Catalysed by arginine deiminase: arcA (PflA506_4191).
- L-Glutamine => Ammonia. L-Glutamine + H2O <=> L-Glutamate + Ammonia (R00256, EC 3.5.1.2, 3.5.1.38, 6.3.5.5). Catalysed by glutaminase: glsA (PflA506_3055); carbamoyl-phosphate synthase large subunit: carB; carbamoyl-phosphate synthase small subunit: carA; glutamin-(asparagin-)ase: ansB (PflA506_3470).
- Urea => Ammonia + HCO3-. Urea + 2 H2O <=> HCO3- + 2 Ammonia (R13420, EC 3.5.1.5). Catalysed by urease subunit alpha: ureC (PflA506_0563); urease subunit beta: ureB (PflA506_0565); urease subunit gamma: ureA (PflA506_0568).
- 2-Oxoglutarate => L-Glutamate. L-Alanine + 2-Oxoglutarate <=> Pyruvate + L-Glutamate (R00258, EC 2.6.1.2). Catalysed by alanine-synthesizing transaminase: PflA506_1777.
- 2-Oxoglutarate => L-Glutamate. L-Aspartate + 2-Oxoglutarate <=> Oxaloacetate + L-Glutamate (R00355, EC 2.6.1.1). Catalysed by aspartate aminotransferase: PflA506_4619; aspartate aminotransferase: PflA506_3766.

[Modules complete in this genome]
- Ornithine biosynthesis, glutamate => ornithine (M00028)
- Arginine biosynthesis, ornithine => arginine (M00844)
